One subsystem of Lactobacillus silagei JCM 19001 (Tjmoutinho/Lactobacillus), a genome-scale metabolic model of Secundilactobacillus silagei JCM 19001: 3 reactions and 6 genes.
The model file names no subsystems; reactions are grouped by the subsystem or pathway that their identifiers have in BiGG, VMH, KEGG or MetaCyc, so a group may be only a fragment of its pathway.

1. glutamate racemase, EC 5.1.1.3
   L-Glutamate ⇌ D-Glutamate  (cytosol)
   Genes: 1302250_._3_._peg_._2773 or 1302250_._3_._peg_._28

2. UDP-N-acetylmuramoyl-L-alanine:D-glutamate ligase(ADP-forming), EC 6.3.2.9
   ATP + D-Glutamate + UDP-N-acetylmuramoyl-L-alanine → ADP + Phosphate + H+ + UDP-N-acetylmuramoyl-L-alanyl-D-glutamate  (cytosol)
   Genes: 1302250_._3_._peg_._1438 or 1302250_._3_._peg_._1440 or 1302250_._3_._peg_._1441 or 1302250_._3_._peg_._1443

3. UDP-N-acetylmuramate:L-alanine ligase (ADP-forming), EC 6.3.2.8
   ATP + L-Alanine + UDP-MurNAc → ADP + Phosphate + H+ + UDP-N-acetylmuramoyl-L-alanine  (cytosol)

Subsystem: D-Glutamine and D-glutamate metabolism